Alanine and aspartate metabolism in Streptococcus pneumoniae 23F
Subsystem of AGORA2 Streptococcus pneumoniae 23F, a genome-scale metabolic model of Streptococcus pneumoniae 23F, version 2.01. It holds 8 reactions and 9 genes.

- L-alanine + H2O + NAD+ → H+ + NADH + Ammonium + Pyruvate in the cytosol. L-alanine dehydrogenase (EC 1.4.1.1), encoded by 216600.3.738.peg or 216600.3.739.peg or 216600.3.740.peg.
- L-alanine ⇌ D-alanine in the cytosol. Alanine Racemase (EC 5.1.1.1), encoded by 216600.3.1418.peg.
- 2 D-alanine + ATP → ADP + D-Alanyl-D-alanine + H+ + phosphate in the cytosol. D-alanine--D-alanine ligase (EC 6.3.2.4), no gene assigned.
- N(omega)-(L-Arginino)succinate ⇌ L-arginine + Fumarate in the cytosol. Argininosuccinate Lyase (EC 4.3.2.1), encoded by 216600.3.51_25.peg.
- L-aspartate + ATP + L-citrulline → AMP + N(omega)-(L-Arginino)succinate + H+ + Diphosphate in the cytosol. Argininosuccinate Synthase (EC 6.3.4.5), encoded by 216600.3.97_23.peg.
- L-aspartate + ATP + Ammonium → AMP + L-asparagine + H+ + Diphosphate in the cytosol. asparagine synthetase (EC 6.3.1.1), encoded by 216600.3.1659.peg.
- L-asparagine + H2O → L-aspartate + Ammonium in the cytosol. L-Asparagine Amidohydrolase / Cyanoamino Acid Metabolism / Nitrogen Metabolism Ec:3.5.1.1 Ec:3.5.1.38, encoded by 216600.3.1685_15.peg.
- 2-Oxoglutarate + L-aspartate ⇌ L-glutamate + Oxaloacetate in the cytosol. Aspartate Transaminase (EC 2.6.1.1), encoded by 216600.3.1262.peg.

Genes: 216600.3.738.peg, 216600.3.739.peg, 216600.3.740.peg, 216600.3.1418.peg, 216600.3.51_25.peg, 216600.3.97_23.peg, 216600.3.1659.peg, 216600.3.1262.peg, 216600.3.1685_15.peg